De Novo Triacylglycerol Biosynthesis TG(18:1(9Z)/20:0/22:5(7Z,10Z,13Z,16Z,19Z)) (SMP0022210, PW023085)

Organism: Homo sapiens
Category: Metabolic

Description
A triglyceride (TG, triacylglycerol, TAG, or triacylglyceride) is an ester derived from glycerol and three fatty acids. Triglycerides are the main constituents of body fat in humans and other animals, as well as vegetable fat. They are also present in the blood to enable the bidirectional transference of adipose fat and blood glucose from the liver, and are a major component of human skin oils. (Wikipedia) De novo biosynthesis of triglycerides is also known as the phosphatidic acid pathway, and it is mainly associated with the liver and adipose tissue. All membrane-localized enzymes are coloured dark green in the image. First, dihydroxyacetone phosphate (or glycerone phosphate) from glycolysis is used by the cytosolic enzyme glycerol-3-phosphate dehydrogenase [NAD(+)] to synthesize sn-glycerol 3-phosphate. Second, the mitochondrial outer membrane enzyme glycerol-3-phosphate acyltransferase esterifies an acyl-group to the sn-1 position of sn-glycerol 3-phosphate to form 1-acyl-sn-glycerol 3-phosphate (lysophosphatidic acid or LPA). The next three steps are localized to the endoplasmic reticulum membrane. The enzyme 1-acyl-sn-glycerol-3-phosphate acyltransferase converts LPA into phosphatidic acid (1,2-diacyl-sn-glycerol 3-phosphate) by esterifying an acyl-group to the sn-2 position of the glycerol backbone. Next, magnesium-dependent phosphatidate phosphatase catalyzes the conversion of phosphatidic acid into diacylglycerol. Last, the enzyme diacylglycerol O-acyltransferase synthesizes triacylglycerol from diacylglycerol and a fatty acyl-CoA.

Reactions and transport
1. NADH + Dihydroxyacetone phosphate + Hydrogen Ion => NAD + Glycerol 3-phosphate; catalyst: Glycerol-3-phosphate dehydrogenase [NAD(+)], cytoplasmic (GPD1)
2. Oleoyl-CoA + Glycerol 3-phosphate => Coenzyme A + LPA(18:1(9Z)/0:0); catalyst: Glycerol-3-phosphate acyltransferase 1, mitochondrial (GPAM)
3. Eicosanoyl-CoA + LPA(18:1(9Z)/0:0) => Coenzyme A + PA(18:1(9Z)/20:0); catalyst: 1-acyl-sn-glycerol-3-phosphate acyltransferase alpha (AGPAT1)
4. Water + PA(18:1(9Z)/20:0) => DG(18:1(9Z)/20:0/0:0) + Phosphate; catalyst: Phosphatidate phosphatase LPIN1 (LPIN1)
5. Clupanodonoyl-CoA + DG(18:1(9Z)/20:0/0:0) => Coenzyme A + TG(18:1(9Z)/20:0/22:5(7Z,10Z,13Z,16Z,19Z)); catalyst: Diacylglycerol O-acyltransferase 1 (DGAT1)

Linked pathways
Glycolysis via Dihydroxyacetone phosphate

Proteins
Glycerol-3-phosphate acyltransferase 1, mitochondrial (GPAM, Q9HCL2); Glycerol-3-phosphate dehydrogenase [NAD(+)], cytoplasmic (GPD1, P21695); 1-acyl-sn-glycerol-3-phosphate acyltransferase alpha (AGPAT1, Q99943); Diacylglycerol O-acyltransferase 1 (DGAT1, O75907); Phosphatidate phosphatase LPIN1 (LPIN1, Q14693)

Metabolites
Clupanodonoyl-CoA; Coenzyme A; DG(18:1(9Z)/20:0/0:0); Dihydroxyacetone phosphate; Eicosanoyl-CoA; Glycerol 3-phosphate; Hydrogen Ion; LPA(18:1(9Z)/0:0); NAD; NADH; Oleoyl-CoA; PA(18:1(9Z)/20:0); Phosphate; TG(18:1(9Z)/20:0/22:5(7Z,10Z,13Z,16Z,19Z)); Water

References
PMID 18238778, PMID 21873652, PMID 16214399, PMID 8944226, PMID 24549054, PMID 7772607, PMID 14702039, PMID 17974005